rsol (cdanielmachado/carveme): Inorganic Ion Transport and Metabolism
Organism: an organism or community that the file does not name
39 reactions and 41 genes.
The model file names no subsystems; reactions are grouped by the subsystem or pathway that their identifiers have in BiGG, VMH, KEGG or MetaCyc, so a group may be only a fragment of its pathway.

reaction | equation | compartment | EC | gene rule | PMID
Calcium / sodium antiporter (1:1) | Calcium [cytosol] + Sodium [periplasm] <-> Sodium [cytosol] + Calcium [periplasm] | several | - | - | -
Cadmium (+2) transport in via permease (no H+) | Cadmium [periplasm] -> Cadmium [cytosol] | several | - | - | -
Chloride transport out via proton antiport (2:1) (periplasm) | H+ [cytosol] + 2 Chloride [periplasm] -> 2 Chloride [cytosol] + H+ [periplasm] | several | - | WP_011003341.1 | -
Cobalt transport in via permease (no H+) | Co2+ [periplasm] -> Co2+ [cytosol] | several | - | WP_011002681.1 | -
Cuprous Oxidase (Cu+1) | 4 Cu+ + 4 H+ + O2 -> 4 Cu2+ + 2 H2O | periplasm | 1.16.3 | WP_011003954.1 or WP_011004777.1 | -
FMNH2-dependent monooxygenase | Reduced FMN + Isethionic acid + O2 -> FMN + Glycolaldehyde + H+ + H2O + Sulfite | cytosol | 1.14.14.5 | WP_011001288.1 | -
FMNH2-dependent monooxygenase (methanesulfonate) | Reduced FMN + Methanesulfonate + O2 -> Formaldehyde + FMN + H+ + H2O + Sulfite | cytosol | 1.14.14.5 | WP_011001288.1 | -
FMNH2-dependent monooxygenase (ethanesulfonate) | Ethanesulfonate + Reduced FMN + O2 -> Acetaldehyde + FMN + H+ + H2O + Sulfite | cytosol | - | WP_011001288.1 | -
FMNH2-dependent monooxygenase (butanesulfonate) | Butanesulfonate + Reduced FMN + O2 -> Butanal + FMN + H+ + H2O + Sulfite | cytosol | 1.14.14.5 | WP_011001288.1 | -
FMNH2-dependent monooxygenase (sulfoacetate) | Reduced FMN + O2 + Sulfoacetate -> FMN + Glyoxylate + H+ + H2O + Sulfite | cytosol | - | WP_011001288.1 | -
Iron (II) transport via ABC system (periplasm) | ATP [cytosol] + H2O [cytosol] + Fe2+ [periplasm] -> ADP [cytosol] + Fe2+ [cytosol] + H+ [cytosol] + Phosphate [cytosol] | several | - | WP_011001170.1 or WP_019718510.1 | -
Iron transport from ferric-dicitrate via ABC system (periplasm) | ATP [cytosol] + H2O [cytosol] + Fe(III)dicitrate [periplasm] -> ADP [cytosol] + 2 Citrate [cytosol] + Fe3+ [cytosol] + H+ [cytosol] + Phosphate [cytosol] | several | - | WP_011000381.1 or WP_011002321.1 | -
Fe-enterobactin transport via ABC system (periplasm) | ATP [cytosol] + H2O [cytosol] + Fe-enterobactin [periplasm] -> ADP [cytosol] + Fe-enterobactin [cytosol] + H+ [cytosol] + Phosphate [cytosol] | several | 3.6.3.34 | WP_011002321.1 | -
Enterochelin Esterase (Fe containing) | Fe-enterobactin + 3 H2O -> 3 2,3-dihydroxybenzoylserine + Fe3+ + 3 H+ | cytosol | - | - | -
Fe-enterobactin reduction (Fe(III)-unloading) | 2 Fe-enterobactin + Reduced riboflavin -> 2 Enterochelin + 2 Fe2+ + 2 H+ + Riboflavin | cytosol | - | - | -
Enterochelin transport (secretion periplasm) | Enterochelin [periplasm] + H+ [periplasm] -> H+ [cytosol] + Enterochelin [extracellular space] | several | - | WP_011000650.1 or WP_011001476.1 | -
Ferroxidase | 4 Fe2+ + 4 H+ + O2 -> 4 Fe3+ + 2 H2O | periplasm | 1.16.3.1 | WP_011003954.1 or WP_011004777.1 | -
Iron (III) transport via ABC system (periplasm to cytoplasm) | ATP [cytosol] + H2O [cytosol] + Fe3+ [periplasm] -> ADP [cytosol] + Fe3+ [cytosol] + H+ [cytosol] + Phosphate [cytosol] | several | 3.6.3.30 | WP_011002844.1 | -
Magnesium (+2) transport in via diffusion | Magnesium [periplasm] -> Magnesium [cytosol] | several | - | WP_011002681.1 | -
Magnesium (Mg+2) ABC transporter (ubtake, periplasm) | ATP [cytosol] + H2O [cytosol] + Magnesium [periplasm] -> ADP [cytosol] + H+ [cytosol] + Magnesium [cytosol] + Phosphate [cytosol] | several | 3.6.3.2 | WP_011001410.1 | -
Molybdate transport via ABC system (periplasm) | ATP [cytosol] + H2O [cytosol] + Molybdate [periplasm] -> ADP [cytosol] + H+ [cytosol] + Molybdate [cytosol] + Phosphate [cytosol] | several | 3.6.3.29 | WP_011001730.1 or WP_011001732.1 or WP_011004434.1 or WP_016726157.1 or (WP_011001285.1 and WP_011001732.1) or (WP_011001285.1 and WP_011001294.1 and WP_011001295.1 and WP_011001296.1) | -
Nitrious oxide transport (diffusion) | Nitrous oxide [periplasm] <-> Nitrous oxide [cytosol] | several | - | none (spontaneous) | -
Sodium transport out via proton antiport (cytoplasm to periplasm) | Sodium [cytosol] + H+ [periplasm] -> H+ [cytosol] + Sodium [periplasm] | several | - | WP_011002101.1 | -
Ammonia reversible transport (periplasm) | Ammonium [periplasm] <-> Ammonium [cytosol] | several | - | WP_020831101.1 (can also be spontaneous) | -
Nickel (+2) transport in via permease (no H+) | Nickel [periplasm] -> Nickel [cytosol] | several | - | WP_011002681.1 | -
Nitrate transport in via nitrite antiport (periplasm) | Nitrite [cytosol] + Nitrate [periplasm] -> Nitrate [cytosol] + Nitrite [periplasm] | several | - | WP_011004265.1 | -
NO transport (diffusion) | Nitric oxide [periplasm] <-> Nitric oxide [cytosol] | several | - | none (spontaneous) | -
O2 transport via diffusion (periplasm) | O2 [periplasm] <-> O2 [cytosol] | several | - | none (spontaneous) | -
Phosphate reversible transport via symport (periplasm) | H+ [periplasm] + Phosphate [periplasm] <-> H+ [cytosol] + Phosphate [cytosol] | several | - | WP_011001262.1 | -
Phosphate transport via ABC system (uptake, periplasm) | ATP [cytosol] + H2O [cytosol] + Phosphate [periplasm] -> ADP [cytosol] + H+ [cytosol] + 2 Phosphate [cytosol] | several | 3.6.3.27 | (WP_011001476.1 and WP_011001478.1 and WP_011001479.1) or (WP_011001476.1 and WP_011001477.1 and WP_011001478.1 and WP_011001479.1) | -
Salmochelin S4 Fe III transport via ABC system periplasm | ATP [cytosol] + H2O [cytosol] + Salmochelin-S4-Fe-III [periplasm] -> ADP [cytosol] + H+ [cytosol] + Phosphate [cytosol] + Salmochelin-S4-Fe-III [cytosol] | several | - | WP_011002997.1 and WP_028853770.1 | -
Salmochelin S4 Fe III reduction Fe III unloading | Reduced riboflavin + 2 Salmochelin-S4-Fe-III -> 2 Fe2+ + 2 H+ + Riboflavin + 2 Salmochelin-S4 | cytosol | - | - | -
Salmochelin S4 transport secretion periplasm | H+ [periplasm] + Salmochelin-S4 [periplasm] -> H+ [cytosol] + Salmochelin-S4 [extracellular space] | several | - | - | -
Sulfate transport via ABC system (periplasm) | ATP [cytosol] + H2O [cytosol] + Sulfate [periplasm] -> ADP [cytosol] + H+ [cytosol] + Phosphate [cytosol] + Sulfate [cytosol] | several | 3.6.3.25 | WP_011001296.1 or WP_011001730.1 or WP_011001732.1 or WP_011002844.1 or WP_016726157.1 or (WP_011001285.1 and WP_011001732.1) or (WP_011001285.1 and WP_011001294.1 and WP_011001295.1 and WP_011001296.1) | -
Thiosulfate transport via ABC system (periplasm) | ATP [cytosol] + H2O [cytosol] + Thiosulfate [periplasm] -> ADP [cytosol] + H+ [cytosol] + Phosphate [cytosol] + Thiosulfate [cytosol] | several | 3.6.3.25 | WP_011001296.1 or WP_011001732.1 or (WP_011001285.1 and WP_011001732.1) or (WP_011001285.1 and WP_011001294.1 and WP_011001295.1 and WP_011001296.1) | -
Zinc (Zn+2) transport via ABC system (periplasm) | ATP [cytosol] + H2O [cytosol] + Zinc [periplasm] -> ADP [cytosol] + H+ [cytosol] + Phosphate [cytosol] + Zinc [cytosol] | several | 3.6.3.5 | WP_011000927.1 or WP_011002819.1 or WP_043876732.1 | -
Potassium ABC transporter (periplasm) | ATP [cytosol] + H2O [cytosol] + Potassium [periplasm] -> ADP [cytosol] + H+ [cytosol] + Potassium [cytosol] + Phosphate [cytosol] | several | 3.6.3.12 | (WP_011003263.1 and WP_011003264.1) or (WP_011003263.1 and WP_011003264.1 and WP_011003265.1) | -
Potassium transport out via proton antiport (periplasm) | Potassium [cytosol] + H+ [periplasm] -> H+ [cytosol] + Potassium [periplasm] | several | - | WP_011000375.1 or WP_011002101.1 or WP_011002987.1 or WP_011004743.1 | -
Potassium transport in via proton symport (periplasm) | H+ [periplasm] + Potassium [periplasm] -> H+ [cytosol] + Potassium [cytosol] | several | - | WP_011001563.1 or WP_043876853.1 | -